One subsystem of EMBL GEMs Johnsonella ignava ATCC 51276, a genome-scale metabolic model of Johnsonella ignava ATCC 51276: 7 reactions and 6 genes.
The model file names no subsystems; reactions are grouped by the subsystem or pathway that their identifiers have in BiGG, VMH, KEGG or MetaCyc, so a group may be only a fragment of its pathway.

reaction | equation | compartment | EC | gene rule | PMID
Alanine racemase | L-Alanine <-> D-Alanine | cytosol | 5.1.1.1 | WP_005540077.1 | -
L-alanine transaminase | 2-Oxoglutarate + L-Alanine <-> L-Glutamate + Pyruvate | cytosol | 2.6.1.2 | WP_005541674.1 | -
Aspartate transaminase | 2-Oxoglutarate + L-Aspartate <-> L-Glutamate + Oxaloacetate | cytosol | 2.6.1.1 | WP_005541674.1 | -
Aspartate semialdehyde dehydrogenase  irreversible | 4-Phospho-L-aspartate + H+ + NADPH -> L-Aspartate 4-semialdehyde + NADP+ + Phosphate | cytosol | 1.2.1.11 | WP_005539985.1 | -
L-asparaginase | L-Asparagine + H2O -> L-Aspartate + Ammonium | cytosol | 3.5.1.38 | WP_005541604.1 | -
Asparagine synthase (glutamine-hydrolysing) | L-Aspartate + ATP + L-Glutamine + H2O -> AMP + L-Asparagine + L-Glutamate + H+ + Diphosphate | cytosol | 6.3.5.4 | WP_005540284.1 | -
Asparagine synthetase | L-Aspartate + ATP + Ammonium -> AMP + L-Asparagine + H+ + Diphosphate | cytosol | 6.3.1.1 | WP_005540974.1 | -

Subsystem: Alanine and Aspartate Metabolism